AGORA2 Enterococcus faecalis B1586: Pyrimidine synthesis
Organism: Enterococcus faecalis B1586
22 reactions and 15 genes.

reaction | equation | compartment | EC | gene rule | PMID
Carbamoyl-Phosphate Synthase (Glutamine-Hydrolysing) | 2 ATP + L-glutamine + Water + Bicarbonate -> 2 ADP + Carbamoyl phosphate + L-glutamate + 2 proton + hydrogenphosphate | cytosol | 6.3.5.5 | 1157345.3.2687_1.peg or 1157345.3.2688_4.peg | -
aspartate carbamoyltransferase | L-aspartate + Carbamoyl phosphate -> N-Carbamoyl-L-aspartate + proton + hydrogenphosphate | cytosol | 2.1.3.2 | 1157345.3.2690_5.peg | -
Dihydroorotase | (S)-dihydroorotate + Water <-> N-Carbamoyl-L-aspartate + proton | cytosol | 3.5.2.3 | 1157345.3.2689_6.peg | -
CTP Synthase (Glutamine) | ATP + L-glutamine + Water + UTP -> ADP + CTP + L-glutamate + 2 proton + hydrogenphosphate | cytosol | 6.3.4.2 | 1157345.3.2142_19.peg | -
Fumarate dependent DHORD | (S)-dihydroorotate + Fumarate -> Orotate + Succinate | cytosol | 1.3.98.1 | 1157345.3.1310_9.peg | -
Orotidine-5-phosphate pyrophosphate phosphoribosyltransferase | Orotate + 5-Phospho-alpha-D-ribose 1-diphosphate -> Orotidine 5-phosphate + Diphosphate | cytosol | 2.4.2.10 | 1157345.3.2683_13.peg | -
Orotidine-5-Phosphate Decarboxylase | proton + Orotidine 5-phosphate -> Carbon dioxide + UMP | cytosol | 4.1.1.23 | 1157345.3.2684_14.peg | -
Uridine Kinase (ATP:Uridine) | ATP + Uridine -> ADP + proton + UMP | cytosol | 2.7.1.213, 2.7.1.48 | S99_RS13380 | -
cytidine kinase (dCTP:Cytidine) | Cytidine + dCTP -> CMP + dCDP + proton | cytosol | 2.7.1.48 | S99_RS13380 | -
cytidine kinase (dUTP:Cytidine) | Cytidine + dUTP -> CMP + dUDP + proton | cytosol | 2.7.1.48 | S99_RS13380 | -
cytidine kinase (dATP:Cytidine) | Cytidine + dATP -> CMP + dADP + proton | cytosol | 2.7.1.48 | S99_RS13380 | -
cytidine kinase (dGTP:Cytidine) | Cytidine + dGTP -> CMP + dGDP + proton | cytosol | 2.7.1.48 | S99_RS13380 | -
cytidine kinase (dTTP:Cytidine) | Cytidine + dTTP -> CMP + dTDP + proton | cytosol | 2.7.1.48 | S99_RS13380 | -
uridine kinase (GTP:Uridine) | GTP + Uridine -> GDP + proton + UMP | cytosol | 2.7.1.48 | S99_RS13380 | -
uridine kinase (ITP:Uridine) | ITP(3-) + Uridine -> proton + IDP(3-) + UMP | cytosol | 2.7.1.48 | S99_RS13380 | -
uridine kinase (UTP:Uridine) | Uridine + UTP -> proton + UDP + UMP | cytosol | 2.7.1.48 | S99_RS13380 | -
uridine kinase (dCTP:Uridine) | dCTP + Uridine -> dCDP + proton + UMP | cytosol | 2.7.1.48 | S99_RS13380 | -
uridine kinase (dUTP:Uridine) | dUTP + Uridine -> dUDP + proton + UMP | cytosol | 2.7.1.48 | S99_RS13380 | -
uridine kinase (dATP:Uridine) | dATP + Uridine -> dADP + proton + UMP | cytosol | 2.7.1.48 | S99_RS13380 | -
uridine kinase (dGTP:Uridine) | dGTP + Uridine -> dGDP + proton + UMP | cytosol | 2.7.1.48 | S99_RS13380 | -
uridine kinase (dTTP:Uridine) | dTTP + Uridine -> dTDP + proton + UMP | cytosol | 2.7.1.48 | S99_RS13380 | -
yUMP synthetase | alpha-D-Ribose 5-phosphate + uracil <-> Water + Pseudouridine 5-phosphate | cytosol | 4.2.1.70 | (S99_RS15710 and (S99_RS08010 or S99_RS10440)) or (S99_RS17780 and S99_RS16915 and unknown gene and S99_RS12650 and unknown genes | -

Genes: 1157345.3.2690_5.peg, 1157345.3.2687_1.peg, 1157345.3.2688_4.peg, 1157345.3.2142_19.peg, 1157345.3.1310_9.peg, 1157345.3.2689_6.peg, 1157345.3.2684_14.peg, 1157345.3.2683_13.peg, S99_RS13380, S99_RS15710, S99_RS08010, S99_RS10440, S99_RS17780, S99_RS16915, S99_RS12650